Cardiolipin Biosynthesis CL(13:0/i-13:0/16:0/19:0) (SMP0271428)

Organism: Mus musculus
Category: Metabolite Pathway / Metabolic

Description:
Cardiolipin (CL) is an important component of the inner mitochondrial membrane where it constitutes about 20% of the total lipid composition. It is essential for the optimal function of numerous enzymes that are involved in mitochondrial energy metabolism (Wikipedia). Cardiolipin biosynthesis occurs mainly in the mitochondria, but there also exists an alternative synthesis route for CDP-diacylglycerol that takes place in the endoplasmic reticulum. This second route may supplement this pathway. All membrane-localized enzymes are coloured dark green in the image. First, dihydroxyacetone phosphate (or glycerone phosphate) from glycolysis is used by the cytosolic enzyme glycerol-3-phosphate dehydrogenase [NAD(+)] to synthesize sn-glycerol 3-phosphate. Second, the mitochondrial outer membrane enzyme glycerol-3-phosphate acyltransferase esterifies an acyl-group to the sn-1 position of sn-glycerol 3-phosphate to form 1-acyl-sn-glycerol 3-phosphate (lysophosphatidic acid or LPA). Third, the enzyme 1-acyl-sn-glycerol-3-phosphate acyltransferase converts LPA into phosphatidic acid (PA or 1,2-diacyl-sn-glycerol 3-phosphate) by esterifying an acyl-group to the sn-2 position of the glycerol backbone. PA is then transferred to the inner mitochondrial membrane to continue cardiolipin synthesis. Fourth, magnesium-dependent phosphatidate cytidylyltransferase catalyzes the conversion of PA into CDP-diacylglycerol. Fifth, CDP-diacylglycerol--glycerol-3-phosphate 3-phosphatidyltransferase synthesizes phosphatidylglycerophosphate (PGP). Sixth, phosphatidylglycerophosphatase and protein-tyrosine phosphatase dephosphorylates PGP to form phosphatidylglycerol (PG). Last, cardiolipin synthase catalyzes the synthesis of cardiolipin by transferring a phosphatidyl group from a second CDP-diacylglycerol to PG. It requires a divalent metal cation cofactor.

References:
PMID 3027100, PMID 3755721, PMID 3015943, PMID 1721057, PMID 16682971, PMID 16141072